Microbial metabolism in diverse environments - Vibrio syngnathi (part 1 of 2)
KEGG pathway vsy01120
Organism: Vibrio syngnathi (Prokaryotes > Bacteria > other Gammaproteobacteria > Vibrio)
Genes are placed on KEGG's reference pathway by orthology. The organism may not use every step.
Class: Pathway map

Pentose phosphate pathway (Pentose phosphate cycle) (module M00004, complete in this genome)
1) beta-D-Glucose 6-phosphate <=> D-Glucono-1,5-lactone 6-phosphate. beta-D-Glucose 6-phosphate + NADP+ <=> D-Glucono-1,5-lactone 6-phosphate + NADPH + H+ (R02736, EC 1.1.1.363, 1.1.1.49). Catalysed by glucose-6-phosphate 1-dehydrogenase: zwf (K08M4_16200). Alternatively: beta-D-Glucose 6-phosphate + NAD+ <=> D-Glucono-1,5-lactone 6-phosphate + NADH + H+ (R10907, EC 1.1.1.363). Catalysed by glucose-6-phosphate 1-dehydrogenase: zwf.
2) D-Glucono-1,5-lactone 6-phosphate <=> 6-Phospho-D-gluconate. D-Glucono-1,5-lactone 6-phosphate + H2O <=> 6-Phospho-D-gluconate (R02035, EC 3.1.1.31). Catalysed by 6-phosphogluconolactonase: pgl_2 (K08M4_16190).
3) 6-Phospho-D-gluconate <=> D-Ribulose 5-phosphate. 6-Phospho-D-gluconate + NADP+ <=> D-Ribulose 5-phosphate + CO2 + NADPH + H+ (R01528, EC 1.1.1.44). Catalysed by 6-phosphogluconate dehydrogenase: gndA_1 (K08M4_16180), gndA_2 (K08M4_33780). Alternatively: 6-Phospho-D-gluconate + NAD+ <=> D-Ribulose 5-phosphate + CO2 + NADH + H+ (R10221, EC 1.1.1.343). Catalysed by 6-phosphogluconate dehydrogenase: gndA_1, gndA_2.
4) D-Ribulose 5-phosphate <=> D-Xylulose 5-phosphate (R01529, EC 5.1.3.1). Catalysed by ribulose-phosphate 3-epimerase: rpe_1 (K08M4_02520).
5) From the product of step 3: D-Ribulose 5-phosphate <=> D-Ribose 5-phosphate. D-Ribose 5-phosphate <=> D-Ribulose 5-phosphate (R01056, EC 5.3.1.6). Catalysed by ribose 5-phosphate isomerase A: rpiA_1 (K08M4_04680), rpiA_2 (K08M4_28140).
6) D-Ribose 5-phosphate + D-Xylulose 5-phosphate <=> Sedoheptulose 7-phosphate + D-Glyceraldehyde 3-phosphate. Sedoheptulose 7-phosphate + D-Glyceraldehyde 3-phosphate <=> D-Ribose 5-phosphate + D-Xylulose 5-phosphate (R01641, EC 2.2.1.1). Catalysed by transketolase: tktA_1 (K08M4_04530), tktA_2 (K08M4_28130), tktA_3 (K08M4_34320).
7) Sedoheptulose 7-phosphate + D-Glyceraldehyde 3-phosphate <=> D-Erythrose 4-phosphate + D-Fructose 6-phosphate (R08575, EC 2.2.1.2). Catalysed by transaldolase: talB (K08M4_28120), tal (K08M4_34330).
8) D-Erythrose 4-phosphate + D-Xylulose 5-phosphate <=> D-Fructose 6-phosphate + D-Glyceraldehyde 3-phosphate. D-Fructose 6-phosphate + D-Glyceraldehyde 3-phosphate <=> D-Erythrose 4-phosphate + D-Xylulose 5-phosphate (R01067, EC 2.2.1.1). Catalysed by transketolase: tktA_1, tktA_2, tktA_3.
9) D-Fructose 6-phosphate <=> alpha-D-Glucose 6-phosphate. alpha-D-Glucose 6-phosphate <=> D-Fructose 6-phosphate (R13199, EC 5.3.1.9). Catalysed by glucose-6-phosphate isomerase: pgi (K08M4_26850).
10) alpha-D-Glucose 6-phosphate <=> beta-D-Glucose 6-phosphate (R02739, EC 5.1.3.15, 5.3.1.9). Catalysed by glucose-6-phosphate 1-epimerase: yeaD (K08M4_09310); glucose-6-phosphate isomerase: pgi.

Methylcitrate cycle (module M00982, complete in this genome)
1) Oxaloacetate + Propanoyl-CoA <=> 2-Methylcitrate. 2-Methylcitrate + CoA <=> Propanoyl-CoA + Oxaloacetate + H2O (R00931, EC 2.3.3.5). Catalysed by 2-methylcitrate synthase: prpC (K08M4_16080).
2) 2-Methylcitrate <=> 2-Methyl-trans-aconitate. 2-Methylcitrate <=> 2-Methyl-trans-aconitate + H2O (R11263, EC 4.2.1.117). Catalysed by 2-methylcitrate dehydratase (2-methyl-trans-aconitate forming): acnA (K08M4_16070).
3) 2-Methyl-trans-aconitate <=> (Z)-But-2-ene-1,2,3-tricarboxylate (R11264, EC 5.3.3.-). Catalysed by 2-methylaconitate isomerase: mii (K08M4_16060).
4) (Z)-But-2-ene-1,2,3-tricarboxylate <=> (2S,3R)-3-Hydroxybutane-1,2,3-tricarboxylate. (2S,3R)-3-Hydroxybutane-1,2,3-tricarboxylate <=> (Z)-But-2-ene-1,2,3-tricarboxylate + H2O (R04425, EC 4.2.1.99). Catalysed by aconitate hydratase 2 / 2-methylisocitrate dehydratase: acnB (K08M4_05780).
5) (2S,3R)-3-Hydroxybutane-1,2,3-tricarboxylate <=> Succinate. (2S,3R)-3-Hydroxybutane-1,2,3-tricarboxylate <=> Pyruvate + Succinate (R00409, EC 4.1.3.30). Catalysed by isocitrate/methylisocitrate lyase: K08M4_32400; methylisocitrate lyase: prpB (K08M4_16090).
6) Succinate <=> Fumarate. Quinone + Succinate <=> Hydroquinone + Fumarate (R02164, EC 1.3.5.1). Catalysed by succinate dehydrogenase flavoprotein subunit: sdhA (K08M4_21260); succinate dehydrogenase iron-sulfur subunit: sdhB (K08M4_21250); succinate dehydrogenase cytochrome b subunit: sdhC (K08M4_21280); succinate dehydrogenase membrane anchor subunit: sdhD (K08M4_21270); succinate dehydrogenase flavoprotein subunit: frdA (K08M4_27310); succinate dehydrogenase iron-sulfur subunit: frdB (K08M4_27320); succinate dehydrogenase subunit C: frdC (K08M4_27330); succinate dehydrogenase subunit D: frdD (K08M4_27340).
7) Fumarate <=> (S)-Malate. (S)-Malate <=> Fumarate + H2O (R01082, EC 4.2.1.2). Catalysed by fumarate hydratase, class I: fumB (K08M4_16950); fumarate hydratase, class II: fumC (K08M4_01870).
8) (S)-Malate <=> Oxaloacetate. (S)-Malate + NAD+ <=> Oxaloacetate + NADH + H+ (R00342, EC 1.1.1.37). Catalysed by malate dehydrogenase: mdh (K08M4_26070).

Ectoine biosynthesis, aspartate => ectoine (module M00033, complete in this genome)
1) L-Aspartate <=> 4-Phospho-L-aspartate. ATP + L-Aspartate <=> ADP + 4-Phospho-L-aspartate (R00480, EC 2.7.2.4). Catalysed by aspartate kinase: lysC_1 (K08M4_05210), lysC_2 (K08M4_26480), K08M4_30440; bifunctional aspartokinase / homoserine dehydrogenase 1: thrA (K08M4_24880); bifunctional aspartokinase / homoserine dehydrogenase 2: metL (K08M4_02290).
2) 4-Phospho-L-aspartate <=> L-Aspartate 4-semialdehyde. L-Aspartate 4-semialdehyde + Orthophosphate + NADP+ <=> 4-Phospho-L-aspartate + NADPH + H+ (R02291, EC 1.2.1.11). Catalysed by aspartate-semialdehyde dehydrogenase: asd2 (K08M4_09060), asd1 (K08M4_09550).
3) L-Aspartate 4-semialdehyde <=> L-2,4-Diaminobutanoate. L-Glutamate + L-Aspartate 4-semialdehyde <=> 2-Oxoglutarate + L-2,4-Diaminobutanoate (R06977, EC 2.6.1.76). Catalysed by diaminobutyrate-2-oxoglutarate transaminase: dat (K08M4_18340), ectB (K08M4_30420).
4) L-2,4-Diaminobutanoate <=> N(gamma)-Acetyldiaminobutyrate. L-2,4-Diaminobutanoate + Acetyl-CoA <=> N(gamma)-Acetyldiaminobutyrate + CoA (R06978, EC 2.3.1.178). Catalysed by L-2,4-diaminobutyric acid acetyltransferase: ectA (K08M4_30410).
5) N(gamma)-Acetyldiaminobutyrate <=> Ectoine. N(gamma)-Acetyldiaminobutyrate <=> H2O + Ectoine (R06979, EC 4.2.1.108). Catalysed by L-ectoine synthase: ectC (K08M4_30430).

Ascorbate degradation, ascorbate => D-xylulose-5P (module M00550, complete in this genome)
1) Ascorbate <=> L-Ascorbate 6-phosphate. Protein N(pi)-phospho-L-histidine + Ascorbate <=> Protein histidine + L-Ascorbate 6-phosphate (R07671, EC 2.7.1.194). Catalysed by ascorbate PTS system EIIA or EIIAB component: ulaC_1 (K08M4_31250), ulaC_2 (K08M4_32890); ascorbate PTS system EIIB component: ulaA_1 (K08M4_31240), ulaB (K08M4_32910); ascorbate PTS system EIIC component: ulaA_1 (K08M4_31240), ulaA_2 (K08M4_32900).
2) L-Ascorbate 6-phosphate <=> 3-Dehydro-L-gulonate 6-phosphate. L-Ascorbate 6-phosphate + H2O <=> 3-Dehydro-L-gulonate 6-phosphate (R07677, EC 3.1.1.-). Catalysed by L-ascorbate 6-phosphate lactonase: ulaG (K08M4_31220).
3) 3-Dehydro-L-gulonate 6-phosphate <=> L-Xylulose 5-phosphate. 3-Dehydro-L-gulonate 6-phosphate + H+ <=> L-Xylulose 5-phosphate + CO2 (R07125, EC 4.1.1.85). Catalysed by 3-dehydro-L-gulonate-6-phosphate decarboxylase: sgbH (K08M4_31280).
4) L-Xylulose 5-phosphate <=> L-Ribulose 5-phosphate. L-Ribulose 5-phosphate <=> L-Xylulose 5-phosphate (R03244, EC 5.1.3.22). Catalysed by L-ribulose-5-phosphate 3-epimerase: ulaE (K08M4_31290).
5) L-Ribulose 5-phosphate <=> D-Xylulose 5-phosphate (R05850, EC 5.1.3.4). Catalysed by L-ribulose-5-phosphate 4-epimerase: ulaF (K08M4_31260).

Assimilatory sulfate reduction, sulfate => H2S (module M00176, complete in this genome)
1) Sulfate <=> Adenylyl sulfate. ATP + Sulfate <=> Diphosphate + Adenylyl sulfate (R00529, EC 2.7.7.4). Catalysed by sulfate adenylyltransferase subunit 1: cysN (K08M4_03260); sulfate adenylyltransferase subunit 2: cysD (K08M4_03250).
2) Adenylyl sulfate <=> 3'-Phosphoadenylyl sulfate. ATP + Adenylyl sulfate <=> ADP + 3'-Phosphoadenylyl sulfate (R00509, EC 2.7.1.25). Catalysed by adenylylsulfate kinase: cysC (K08M4_03280).
3) 3'-Phosphoadenylyl sulfate <=> Sulfite. Thioredoxin + 3'-Phosphoadenylyl sulfate <=> Thioredoxin disulfide + Sulfite + Adenosine 3',5'-bisphosphate (R02021, EC 1.8.4.8). Catalysed by phosphoadenosine phosphosulfate reductase: cysH (K08M4_26730).
4) Sulfite <=> Hydrogen sulfide. Hydrogen sulfide + 3 NADP+ + 3 H2O <=> Sulfite + 3 NADPH + 3 H+ (R00858, EC 1.8.1.2). Catalysed by sulfite reductase (NADPH) flavoprotein alpha-component: cysJ_1 (K08M4_26750); sulfite reductase (NADPH) hemoprotein beta-component: cysI (K08M4_26740).

Dissimilatory nitrate reduction, nitrate => ammonia (module M00530, complete in this genome)
1) Nitrate => Nitrite. Nitrite + Acceptor + H2O <=> Nitrate + Reduced acceptor (R00798, EC 1.7.99.-). Catalysed by assimilatory nitrate reductase catalytic subunit: K08M4_38960; nitrate reductase (cytochrome): K08M4_35480; nitrate reductase (cytochrome), electron transfer subunit: napB (K08M4_35470). Alternatively: 2 Ferrocytochrome + Nitrate <=> 2 Ferricytochrome + Nitrite + H2O (R03071, EC 1.9.6.1). Catalysed by nitrate reductase (cytochrome): K08M4_35480.
2) Nitrite <=> Ammonia. Ammonia + 3 NAD+ + 2 H2O <=> Nitrite + 3 NADH + 3 H+ (R00787, EC 1.7.1.15). Catalysed by nitrite reductase (NADH) large subunit: nasD_1 (K08M4_35860), K08M4_38970; nitrite reductase (NADH) small subunit: nirD_1 (K08M4_35870), nirD_2 (K08M4_36260), nirD_3 (K08M4_38980). Alternatively: Ammonia + 2 H2O + 6 Ferricytochrome c <=> Nitrite + 6 Ferrocytochrome c + 6 H+ (R05712, EC 1.7.2.2). Catalysed by nitrite reductase (cytochrome c-552): nrfA (K08M4_18190).

Phosphate acetyltransferase-acetate kinase pathway, acetyl-CoA => acetate (module M00579, complete in this genome)
1) Acetyl-CoA <=> Acetyl phosphate. Acetyl-CoA + Orthophosphate <=> CoA + Acetyl phosphate (R00230, EC 2.3.1.8). Catalysed by phosphate acetyltransferase: pta (K08M4_09950).
2) Acetyl phosphate <=> Acetate. ATP + Acetate <=> ADP + Acetyl phosphate (R00315, EC 2.7.2.1). Catalysed by acetate kinase: ackA_1 (K08M4_09960), ackA_2 (K08M4_40370).

Reductive pentose phosphate cycle (Calvin cycle) (module M00165, partly present)
1) CO2 + D-Ribulose 1,5-bisphosphate <=> 3-Phospho-D-glycerate. Reaction R00024. No gene is listed for this step.
2) 3-Phospho-D-glycerate <=> 3-Phospho-D-glyceroyl phosphate. ATP + 3-Phospho-D-glycerate <=> ADP + 3-Phospho-D-glyceroyl phosphate (R01512, EC 2.7.2.3). Catalysed by phosphoglycerate kinase: pgk (K08M4_04610).
3) 3-Phospho-D-glyceroyl phosphate <=> D-Glyceraldehyde 3-phosphate. D-Glyceraldehyde 3-phosphate + Orthophosphate + NAD+ <=> 3-Phospho-D-glyceroyl phosphate + NADH + H+ (R01061, EC 1.2.1.12). Catalysed by glyceraldehyde 3-phosphate dehydrogenase (phosphorylating): gapA (K08M4_09320), gap (K08M4_33210).
4) D-Glyceraldehyde 3-phosphate <=> Glycerone phosphate (R01015, EC 5.3.1.1). Catalysed by triosephosphate isomerase (TIM): tpiA (K08M4_02110).
5) D-Glyceraldehyde 3-phosphate + Glycerone phosphate <=> D-Fructose 1,6-bisphosphate. D-Fructose 1,6-bisphosphate <=> Glycerone phosphate + D-Glyceraldehyde 3-phosphate (R01068, EC 4.1.2.13). Catalysed by fructose-bisphosphate aldolase, class II: fbaA (K08M4_04620).
6) D-Fructose 1,6-bisphosphate <=> D-Fructose 6-phosphate. D-Fructose 1,6-bisphosphate + H2O <=> D-Fructose 6-phosphate + Orthophosphate (R00762, EC 3.1.3.11). Catalysed by fructose-1,6-bisphosphatase II: glpX (K08M4_02160); fructose-1,6-bisphosphatase I: fbp (K08M4_03420).
7) D-Fructose 6-phosphate + D-Glyceraldehyde 3-phosphate <=> D-Erythrose 4-phosphate + D-Xylulose 5-phosphate. Reaction R01067 (tktA_1, tktA_2, tktA_3), as in step 8 of module M00004.
8) D-Erythrose 4-phosphate + Glycerone phosphate <=> Sedoheptulose 1,7-bisphosphate. Sedoheptulose 1,7-bisphosphate <=> Glycerone phosphate + D-Erythrose 4-phosphate (R01829, EC 4.1.2.13). Catalysed by fructose-bisphosphate aldolase, class II: fbaA.
9) From the product of step 7: D-Erythrose 4-phosphate + D-Fructose 6-phosphate <=> Sedoheptulose 7-phosphate + D-Glyceraldehyde 3-phosphate. Reaction R08575 (talB, tal), as in step 7 of module M00004.
10) From the product of step 8: Sedoheptulose 1,7-bisphosphate <=> Sedoheptulose 7-phosphate. Reaction R01845. No gene is listed for this step.
11) Sedoheptulose 7-phosphate + D-Glyceraldehyde 3-phosphate <=> D-Ribose 5-phosphate + D-Xylulose 5-phosphate. Reaction R01641 (tktA_1, tktA_2, tktA_3), as in step 6 of module M00004.
12) D-Ribose 5-phosphate <=> D-Ribulose 5-phosphate. Reaction R01056 (rpiA_1, rpiA_2), as in step 5 of module M00004.
13) From the product of step 11: D-Xylulose 5-phosphate <=> D-Ribulose 5-phosphate. Reaction R01529 (rpe_1), as in step 4 of module M00004.
14) D-Ribulose 5-phosphate <=> D-Ribulose 1,5-bisphosphate. ATP + D-Ribulose 5-phosphate <=> ADP + D-Ribulose 1,5-bisphosphate (R01523, EC 2.7.1.19). Catalysed by phosphoribulokinase: cfxP (K08M4_02630).

Reductive citrate cycle (Arnon-Buchanan cycle) (module M00173, partly present)
1) Acetyl-CoA <=> Pyruvate. Reaction R01196 or R10866. No gene is listed for this step.
2) Pyruvate <=> Phosphoenolpyruvate. ATP + Pyruvate + H2O <=> AMP + Phosphoenolpyruvate + Orthophosphate (R00199, EC 2.7.9.2). Catalysed by pyruvate, water dikinase: ppsA_1 (K08M4_15800), ppsA_2 (K08M4_41120).
3) Phosphoenolpyruvate <=> Oxaloacetate. Orthophosphate + Oxaloacetate <=> H2O + Phosphoenolpyruvate + CO2 (R00345, EC 4.1.1.31). Catalysed by phosphoenolpyruvate carboxylase: ppc (K08M4_02320).
4) Oxaloacetate <=> (S)-Malate. Reaction R00342 (mdh), as in step 8 of module M00982.
5) (S)-Malate <=> Fumarate. Reaction R01082 (fumB, fumC), as in step 7 of module M00982.
6) Fumarate <=> Succinate. Reaction R02164 (sdhA, sdhB, sdhC, sdhD, frdA, frdB, frdC, frdD), as in step 6 of module M00982.
7) Succinate <=> Succinyl-CoA. ATP + Succinate + CoA <=> ADP + Orthophosphate + Succinyl-CoA (R00405, EC 6.2.1.5). Catalysed by succinyl-CoA synthetase alpha subunit: sucD (K08M4_21210); succinyl-CoA synthetase beta subunit: sucC (K08M4_21220).
8) Succinyl-CoA <=> 2-Oxoglutarate. Reaction R01197. No gene is listed for this step.
9) 2-Oxoglutarate <=> Isocitrate. Isocitrate + NADP+ <=> 2-Oxoglutarate + CO2 + NADPH + H+ (R00267, EC 1.1.1.42). Catalysed by isocitrate dehydrogenase: icd2 (K08M4_10700).
10) Isocitrate <=> cis-Aconitate. Isocitrate <=> cis-Aconitate + H2O (R01900, EC 4.2.1.3). Catalysed by aconitate hydratase 2 / 2-methylisocitrate dehydratase: acnB.
11) cis-Aconitate <=> Citrate. Citrate <=> cis-Aconitate + H2O (R01325, EC 4.2.1.3). Catalysed by aconitate hydratase 2 / 2-methylisocitrate dehydratase: acnB.
12) Citrate <=> (3S)-Citryl-CoA. Reaction R01322. No gene is listed for this step.
13) (3S)-Citryl-CoA <=> Oxaloacetate + Acetyl-CoA. Reaction R00354. No gene is listed for this step.

Formaldehyde assimilation, serine pathway (module M00346, partly present)
1) Glycine <=> L-Serine. 5,10-Methylenetetrahydrofolate + Glycine + H2O <=> Tetrahydrofolate + L-Serine (R00945, EC 2.1.2.1). Catalysed by glycine hydroxymethyltransferase: glyA__1 (K08M4_22740), glyA__3 (K08M4_37900).
2) L-Serine <=> Hydroxypyruvate. L-Serine + Glyoxylate <=> Hydroxypyruvate + Glycine (R00588, EC 2.6.1.45). Catalysed by alanine-glyoxylate transaminase / serine-glyoxylate transaminase / serine-pyruvate transaminase: pucG (K08M4_26470).
3) Hydroxypyruvate <=> D-Glycerate. D-Glycerate + NAD+ <=> Hydroxypyruvate + NADH + H+ (R01388, EC 1.1.1.29). Catalysed by glycerate dehydrogenase: K08M4_26120.
4) D-Glycerate <=> 2-Phospho-D-glycerate. D-Glycerate + ATP <=> 2-Phospho-D-glycerate + ADP (R08572, EC 2.7.1.165). Catalysed by glycerate 2-kinase: garK (K08M4_31310).
5) 2-Phospho-D-glycerate <=> Phosphoenolpyruvate. 2-Phospho-D-glycerate <=> Phosphoenolpyruvate + H2O (R00658, EC 4.2.1.11). Catalysed by enolase 1/2/3: eno (K08M4_04950).
6) Phosphoenolpyruvate <=> Oxaloacetate. Reaction R00345 (ppc), as in step 3 of module M00173.
7) Oxaloacetate <=> (S)-Malate. Reaction R00342 (mdh), as in step 8 of module M00982.
8) (S)-Malate <=> L-Malyl-CoA. Reaction R01256. No gene is listed for this step.
9) L-Malyl-CoA <=> Glyoxylate. Reaction R00473. No gene is listed for this step.
10) Glyoxylate <=> Glycine. Reaction R00588 (pucG), as in step 2 of module M00346.

Semi-phosphorylative Entner-Doudoroff pathway, gluconate => glycerate-3P (module M00308, partly present)
1) D-Gluconic acid <=> 2-Dehydro-3-deoxy-D-gluconate. Reaction R01538. No gene is listed for this step.
2) 2-Dehydro-3-deoxy-D-gluconate <=> 2-Dehydro-3-deoxy-6-phospho-D-gluconate. ATP + 2-Dehydro-3-deoxy-D-gluconate <=> ADP + 2-Dehydro-3-deoxy-6-phospho-D-gluconate (R01541, EC 2.7.1.45). Catalysed by 2-dehydro-3-deoxygluconokinase: kdgK_1 (K08M4_12370), kdgK_3 (K08M4_30620).
3) 2-Dehydro-3-deoxy-6-phospho-D-gluconate <=> D-Glyceraldehyde 3-phosphate + Pyruvate (R05605, EC 4.1.2.14). Catalysed by 2-dehydro-3-deoxyphosphogluconate aldolase / (4S)-4-hydroxy-2-oxoglutarate aldolase: eda_1 (K08M4_12360), eda_2 (K08M4_30610).
4) D-Glyceraldehyde 3-phosphate <=> 3-Phospho-D-glyceroyl phosphate. Reaction R01061 (gapA, gap), as in step 3 of module M00165.
5) 3-Phospho-D-glyceroyl phosphate <=> 3-Phospho-D-glycerate. Reaction R01512 (pgk), as in step 2 of module M00165.

Further reactions
  Acetyl-CoA <=> Malonyl-CoA. ATP + Acetyl-CoA + HCO3- <=> ADP + Orthophosphate + Malonyl-CoA (R00742, EC 6.4.1.2). Catalysed by acetyl-CoA carboxylase, biotin carboxylase subunit: accC (K08M4_01790); acetyl-CoA carboxylase carboxyl transferase subunit alpha: accA (K08M4_22370); acetyl-CoA carboxylase carboxyl transferase subunit beta: accD (K08M4_09090); acetyl-CoA carboxylase biotin carboxyl carrier protein: accB (K08M4_01800).
  3-Hydroxypropionyl-CoA <=> Propenoyl-CoA. 3-Hydroxypropionyl-CoA <=> Propenoyl-CoA + H2O (R03045, EC 4.2.1.17). Catalysed by 3-hydroxyacyl-CoA dehydrogenase / enoyl-CoA hydratase / 3-hydroxybutyryl-CoA epimerase: fadJ (K08M4_08690); 3-hydroxyacyl-CoA dehydrogenase / enoyl-CoA hydratase / 3-hydroxybutyryl-CoA epimerase / enoyl-CoA isomerase: fadB (K08M4_00160).
  Propenoyl-CoA <=> Propanoyl-CoA. Propanoyl-CoA + NADP+ <=> Propenoyl-CoA + NADPH + H+ (R00919, EC 1.3.1.-). Catalysed by acrylyl-CoA reductase (NADPH): acuI (K08M4_00140).
  Crotonoyl-CoA <=> (S)-3-Hydroxybutanoyl-CoA. (S)-3-Hydroxybutanoyl-CoA <=> Crotonoyl-CoA + H2O (R03026, EC 4.2.1.17). Catalysed by 3-hydroxyacyl-CoA dehydrogenase / enoyl-CoA hydratase / 3-hydroxybutyryl-CoA epimerase: fadJ; 3-hydroxyacyl-CoA dehydrogenase / enoyl-CoA hydratase / 3-hydroxybutyryl-CoA epimerase / enoyl-CoA isomerase: fadB.
  (S)-3-Hydroxybutanoyl-CoA <=> Acetoacetyl-CoA. (S)-3-Hydroxybutanoyl-CoA + NAD+ <=> Acetoacetyl-CoA + NADH + H+ (R01975, EC 1.1.1.35). Catalysed by 3-hydroxyacyl-CoA dehydrogenase / enoyl-CoA hydratase / 3-hydroxybutyryl-CoA epimerase: fadJ; 3-hydroxyacyl-CoA dehydrogenase / enoyl-CoA hydratase / 3-hydroxybutyryl-CoA epimerase / enoyl-CoA isomerase: fadB.
  Acetoacetyl-CoA <=> Acetyl-CoA. 2 Acetyl-CoA <=> CoA + Acetoacetyl-CoA (R00238, EC 2.3.1.16). Catalysed by acetyl-CoA acyltransferase: fadA (K08M4_00150), fadI (K08M4_08680).
  Acetaldehyde <=> Acetyl-CoA. Acetaldehyde + CoA + NAD+ <=> Acetyl-CoA + NADH + H+ (R00228, EC 1.2.1.10). Catalysed by acetaldehyde dehydrogenase / alcohol dehydrogenase: adhE (K08M4_09580).
  Oxaloacetate + Acetyl-CoA <=> Citrate. Citrate + CoA <=> Acetyl-CoA + H2O + Oxaloacetate (R00351, EC 2.3.3.1, 2.3.3.5). Catalysed by citrate synthase: gltA (K08M4_21290); 2-methylcitrate synthase: prpC.
  Isocitrate <=> Oxalosuccinate. Isocitrate + NADP+ <=> Oxalosuccinate + NADPH + H+ (R01899, EC 1.1.1.42). Catalysed by isocitrate dehydrogenase: icd2.
  Oxalosuccinate <=> 2-Oxoglutarate. Oxalosuccinate <=> 2-Oxoglutarate + CO2 (R00268, EC 1.1.1.42). Catalysed by isocitrate dehydrogenase: icd2.
  2-Oxoglutarate <=> L-Glutamate. L-Glutamate + NADP+ + H2O <=> 2-Oxoglutarate + Ammonia + NADPH + H+ (R00248, EC 1.4.1.13). Catalysed by glutamate synthase (NADPH) large chain: gltB_1 (K08M4_24970), gltB_3 (K08M4_24990); glutamate synthase (NADPH) small chain: gltB_2 (K08M4_24980), gltD (K08M4_25000).
  5-Oxopentanoate <=> Glutarate. 5-Oxopentanoate + NAD+ + H2O <=> Glutarate + NADH + H+ (R02401, EC 1.2.1.20). Catalysed by succinate-semialdehyde dehydrogenase / glutarate-semialdehyde dehydrogenase: davD (K08M4_32430).
  (R)-2-Hydroxyglutarate <=> 2-Oxoglutarate (R13036, EC 1.1.-.-). Catalysed by (R)-2-hydroxyglutarate dehydrogenase: K08M4_12050.
  5-Carboxy-2-pentenoyl-CoA <=> (3S)-3-Hydroxyadipyl-CoA. 5-Carboxy-2-pentenoyl-CoA + H2O <=> (3S)-3-Hydroxyadipyl-CoA (R06942, EC 4.2.1.17). Catalysed by 3-hydroxyacyl-CoA dehydrogenase / enoyl-CoA hydratase / 3-hydroxybutyryl-CoA epimerase: fadJ; 3-hydroxyacyl-CoA dehydrogenase / enoyl-CoA hydratase / 3-hydroxybutyryl-CoA epimerase / enoyl-CoA isomerase: fadB.
  (3S)-3-Hydroxyadipyl-CoA <=> 3-Oxoadipyl-CoA. (3S)-3-Hydroxyadipyl-CoA + NAD+ <=> 3-Oxoadipyl-CoA + NADH + H+ (R06941, EC 1.1.1.35). Catalysed by 3-hydroxyacyl-CoA dehydrogenase / enoyl-CoA hydratase / 3-hydroxybutyryl-CoA epimerase: fadJ; 3-hydroxyacyl-CoA dehydrogenase / enoyl-CoA hydratase / 3-hydroxybutyryl-CoA epimerase / enoyl-CoA isomerase: fadB.
  3-Oxoadipyl-CoA <=> Succinyl-CoA. Succinyl-CoA + Acetyl-CoA <=> CoA + 3-Oxoadipyl-CoA (R00829, EC 2.3.1.16). Catalysed by acetyl-CoA acyltransferase: fadA, fadI.
  Acetate <=> Acetyl-CoA. ATP + Acetate + CoA <=> AMP + Diphosphate + Acetyl-CoA (R00235, EC 6.2.1.1). Catalysed by acetyl-CoA synthetase: acs_1 (K08M4_01820).
  Formate + Tetrahydrofolate <=> 10-Formyltetrahydrofolate. Tetrahydrofolate + Formate + ATP <=> ADP + Orthophosphate + 10-Formyltetrahydrofolate (R00943, EC 6.3.4.3). Catalysed by formate--tetrahydrofolate ligase: fhs (K08M4_37810).
  10-Formyltetrahydrofolate <=> 5,10-Methenyltetrahydrofolate. 5,10-Methenyltetrahydrofolate + H2O <=> 10-Formyltetrahydrofolate + H+ (R01655, EC 3.5.4.9). Catalysed by methylenetetrahydrofolate dehydrogenase (NADP+) / methenyltetrahydrofolate cyclohydrolase: folD (K08M4_08920).
  5,10-Methenyltetrahydrofolate <=> 5,10-Methylenetetrahydrofolate. 5,10-Methylenetetrahydrofolate + NADP+ <=> 5,10-Methenyltetrahydrofolate + NADPH (R01220, EC 1.5.1.5). Catalysed by methylenetetrahydrofolate dehydrogenase (NADP+) / methenyltetrahydrofolate cyclohydrolase: folD.
  5,10-Methylenetetrahydrofolate <=> 5-Methyltetrahydrofolate. 5-Methyltetrahydrofolate + NAD+ <=> 5,10-Methylenetetrahydrofolate + NADH + H+ (R07168, EC 1.5.1.54). Catalysed by methylenetetrahydrofolate reductase (NADH): metF (K08M4_02300).
  (2R)-3-Sulfolactate <=> 3-Sulfopyruvate. (2R)-3-Sulfolactate + NAD+ <=> 3-Sulfopyruvate + NADH + H+ (R07136, EC 1.1.1.37). Catalysed by malate dehydrogenase: mdh.
  5-Carboxymethyl-2-hydroxymuconate <=> 5-Carboxy-2-oxohept-3-enedioate (R04379, EC 5.3.3.10). Catalysed by 5-carboxymethyl-2-hydroxymuconate isomerase: hpcD (K08M4_02120).
